plastoquinol-9 biosynthesis I in Thalassiosira pseudonana
Subsystem of 16bestgem Thalassiosira pseudonana, a genome-scale metabolic model of Thalassiosira pseudonana. It holds 3 reactions and 5 genes.

- 3-(4-hydroxyphenyl)pyruvate + dioxygen => CO2 + homogentisate in the cytosol. 4-hydroxyphenylpyruvate dioxygenase, encoded by (THAPSDRAFT_30969) or (THAPSDRAFT_32153).
- all-trans-nonaprenyl diphosphate + homogentisate + H+ => 2-methyl-6-all-trans-nonaprenyl-1,4-benzoquinol + CO2 + diphosphate in the cytosol. all-trans-nonaprenyl-diphosphate:homogentisate nonaprenyltransferase(decarboxylating), encoded by THAPSDRAFT_263902.
- S-adenosyl-L-methionine + 2-methyl-6-all-trans-nonaprenyl-1,4-benzoquinol => plastoquinol-9 + S-adenosyl-L-homocysteine + H+ in the cytosol. RXN-2762, encoded by (THAPSDRAFT_23931) or (THAPSDRAFT_37444).

Genes: THAPSDRAFT_30969, THAPSDRAFT_32153, THAPSDRAFT_263902, THAPSDRAFT_23931, THAPSDRAFT_37444